# Thiamine metabolism - Synechococcus sp. KORDI-52
KEGG pathway synd00730
Organism: Synechococcus sp. KORDI-52 (Prokaryotes > Bacteria > Cyanobacteriota > Synechococcus)
The steps and any description are KEGG's general ones. This genome's genes are matched to them by orthology.
Class: Metabolism > Metabolism of cofactors and vitamins

[Thiamine biosynthesis, prokaryotes, AIR (+ DXP/glycine) => TMP/TPP (module M00895, partly present)]
Step 1: Sulfur-carrier protein => Adenylyl-[sulfur-carrier protein]. Reaction R07459. No gene is listed for this step.
Step 2: Adenylyl-[sulfur-carrier protein] => Thiocarboxy-[sulfur-carrier protein]. Reaction R07461. No gene is listed for this step.
Step 3: New starting compound: Glycine => Iminoglycine. Glycine + Oxygen <=> Iminoglycine + Hydrogen peroxide (R07463, EC 1.4.3.19). Catalysed by glycine oxidase: KR52_02585, KR52_03430.
Step 4: 1-Deoxy-D-xylulose 5-phosphate + Iminoglycine + Thiocarboxy-[sulfur-carrier protein] => 2-[(2R,5Z)-2-Carboxy-4-methylthiazol-5(2H)-ylidene]ethyl phosphate. 1-Deoxy-D-xylulose 5-phosphate + Iminoglycine + Thiocarboxy-[sulfur-carrier protein] <=> 2-[(2R,5Z)-2-Carboxy-4-methylthiazol-5(2H)-ylidene]ethyl phosphate + Sulfur-carrier protein + 2 H2O (R10247, EC 2.8.1.10). Catalysed by thiazole synthase: KR52_02200.
Step 5: 2-[(2R,5Z)-2-Carboxy-4-methylthiazol-5(2H)-ylidene]ethyl phosphate => 2-(2-Carboxy-4-methylthiazol-5-yl)ethyl phosphate. Reaction R09977. No gene is listed for this step.
Step 6: New starting compound: Aminoimidazole ribotide => 4-Amino-2-methyl-5-(phosphooxymethyl)pyrimidine. Aminoimidazole ribotide + S-Adenosyl-L-methionine <=> 4-Amino-2-methyl-5-(phosphooxymethyl)pyrimidine + 5'-Deoxyadenosine + L-Methionine + Formate + CO (R03472, EC 4.1.99.17). Catalysed by phosphomethylpyrimidine synthase: KR52_01835.
Step 7: 4-Amino-2-methyl-5-(phosphooxymethyl)pyrimidine => 4-Amino-5-hydroxymethyl-2-methylpyrimidine diphosphate. Reaction R04509. No gene is listed for this step.
Step 8: 4-Amino-5-hydroxymethyl-2-methylpyrimidine diphosphate + 2-(2-Carboxy-4-methylthiazol-5-yl)ethyl phosphate => Thiamin monophosphate. 4-Amino-5-hydroxymethyl-2-methylpyrimidine diphosphate + 2-(2-Carboxy-4-methylthiazol-5-yl)ethyl phosphate <=> Thiamin monophosphate + Diphosphate + CO2 (R10712, EC 2.5.1.3). Catalysed by thiamine-phosphate pyrophosphorylase: KR52_12435.
Step 9: Thiamin monophosphate => Thiamin diphosphate. ATP + Thiamin monophosphate <=> ADP + Thiamin diphosphate (R00617, EC 2.7.4.16). Catalysed by thiamine-monophosphate kinase: KR52_02325.

[Further reactions]
- Thiamin monophosphate => Thiamine. Thiamin monophosphate + H2O <=> Thiamine + Orthophosphate (R02135, EC 3.1.3.100). Catalysed by ribosome biogenesis GTPase / thiamine phosphate phosphatase: KR52_02350.
- 4-Amino-5-hydroxymethyl-2-methylpyrimidine diphosphate + 4-Methyl-5-(2-phosphooxyethyl)thiazole => Thiamin monophosphate. 4-Amino-5-hydroxymethyl-2-methylpyrimidine diphosphate + 4-Methyl-5-(2-phosphooxyethyl)thiazole <=> Diphosphate + Thiamin monophosphate (R03223, EC 2.5.1.3). Catalysed by thiamine-phosphate pyrophosphorylase: KR52_12435.
- Thiamin diphosphate => Thiamin monophosphate. Thiamin diphosphate + H2O <=> Thiamin monophosphate + Orthophosphate (R00615, EC 3.6.1.-). Catalysed by ribosome biogenesis GTPase / thiamine phosphate phosphatase: KR52_02350.
- Thiamin diphosphate => Thiamin triphosphate. Thiamin diphosphate + ADP <=> Thiamin triphosphate + AMP (R11319, EC 2.7.4.3). Catalysed by adenylate kinase: KR52_00650.
- D-Glyceraldehyde 3-phosphate + Pyruvate => 1-Deoxy-D-xylulose 5-phosphate. Pyruvate + D-Glyceraldehyde 3-phosphate <=> 1-Deoxy-D-xylulose 5-phosphate + CO2 (R05636, EC 2.2.1.7). Catalysed by 1-deoxy-D-xylulose-5-phosphate synthase: KR52_09285.
- [Enzyme]-cysteine + L-Cysteine => [Enzyme]-S-sulfanylcysteine. [Enzyme]-cysteine + L-Cysteine <=> [Enzyme]-S-sulfanylcysteine + L-Alanine (R07460, EC 2.8.1.7). Catalysed by cysteine desulfurase: KR52_03935, KR52_09640.
